Glycolysis/gluconeogenesis in Streptococcus agalactiae LMG 15091
Subsystem of AGORA2 Streptococcus agalactiae LMG 15091, a genome-scale metabolic model of Streptococcus agalactiae LMG 15091, version 2.01. It holds 32 reactions and 27 genes.

1. 6-phospho-beta-glucosidase (6PHBG), EC 3.2.1.86
   H2O + Salicin 6-phosphate => 2-(Hydroxymethyl)phenol + D-Glucose 6-phosphate  (cytosol)
   Genes: SAG0087_RS111525 or SAG0087_RS117530

2. alpha-D-Glucose 6-phosphate ketol-isomerase (G6PI), EC 5.3.1.9
   D-Glucose 6-phosphate <=> beta-D-glucose 6-phosphate  (cytosol)
   Genes: SAG0087_RS112970

3. beta-D-Glucose 6-phosphate ketol-isomerase (G6PI3), EC 5.3.1.9
   beta-D-glucose 6-phosphate <=> D-Fructose 6-phosphate  (cytosol)
   Genes: SAG0087_RS112970

4. Phosphofructokinase (PFK), EC 2.7.1.11
   ATP + D-Fructose 6-phosphate => ADP + D-Fructose 1,6-bisphosphate + H+  (cytosol)
   Genes: 1154820.3.1877_22.peg

5. Fructose-Bisphosphate Aldolase (FBA), EC 4.1.2.13
   D-Fructose 1,6-bisphosphate <=> Dihydroxyacetone phosphate + Glyceraldehyde 3-phosphate  (cytosol)
   Genes: 1154820.3.387_5.peg

6. Triose-Phosphate Isomerase (TPI), EC 5.3.1.1
   Dihydroxyacetone phosphate <=> Glyceraldehyde 3-phosphate  (cytosol)
   Genes: 1154820.3.739_45.peg

7. glyceraldehyde-3-phosphate dehydrogenase (NADP+) irreversible (D_GLY3PRi)
   Glyceraldehyde 3-phosphate + H2O + NADP+ => 3-Phospho-D-glycerate + 2 H+ + NADPH  (cytosol)
   Genes: SAG0087_RS117375

8. Phosphoglycerate Kinase (PGK), EC 2.7.2.3
   3-Phospho-D-glycerate + ATP <=> 3-Phospho-D-glyceroyl phosphate + ADP  (cytosol)
   Genes: 1154820.3.1569_30.peg

9. Glyceraldehyde-3-Phosphate Dehydrogenase (GAPD), EC 1.2.1.12, 1.2.1.59
   Glyceraldehyde 3-phosphate + NAD+ + phosphate <=> 3-Phospho-D-glyceroyl phosphate + H+ + NADH  (cytosol)

10. D-Glyceraldehyde-3-phosphate:NADP+ oxidoreductase(phosphorylating) (GAPD_NADP), EC 1.2.1.13, 1.2.1.59
   Glyceraldehyde 3-phosphate + NADP+ + phosphate <=> 3-Phospho-D-glyceroyl phosphate + H+ + NADPH  (cytosol)
   Genes: 1154820.3.799_12.peg

11. Phosphoglycerate Mutase (PGM), EC 5.4.2.1, 5.4.2.11, 5.4.2.12
   D-Glycerate 2-phosphate <=> 3-Phospho-D-glycerate  (cytosol)
   Genes: 1154820.3.740_33.peg

12. Fructose-Bisphosphatase (FBP), EC 3.1.3.11
   D-Fructose 1,6-bisphosphate + H2O => D-Fructose 6-phosphate + phosphate  (cytosol)
   Genes: 1154820.3.275_9.peg

13. Glucose-6-Phosphate Isomerase (PGI), EC 5.3.1.9
   D-Glucose 6-phosphate <=> D-Fructose 6-phosphate  (cytosol)
   Genes: 1154820.3.1722_27.peg

14. Phosphoglucomutase (PGMT), EC 5.4.2.2, 5.4.2.5, 5.4.2.8
   D-Glucose 1-phosphate <=> D-Glucose 6-phosphate  (cytosol)
   Genes: SAG0087_RS111690

15. Salicin 6 phosphate glucohydrolase (6PHBG2), EC 3.2.1.86
   H2O + Salicin 6-phosphate => 2-(Hydroxymethyl)phenol + beta-D-glucose 6-phosphate  (cytosol)
   Genes: SAG0087_RS117530 or SAG0087_RS111525

16. Arbutin 6-phosphate glucohydrolase (AB6PGH), EC 3.2.1.86
   Arbutin 6-phosphate + H2O => D-Glucose 6-phosphate + Hydroquinone  (cytosol)
   Genes: SAG0087_RS111525 or SAG0087_RS117530

17. Arbutin 6-phosphate glucohydrolase (AB6PGH2), EC 3.2.1.86
   Arbutin 6-phosphate + H2O => beta-D-glucose 6-phosphate + Hydroquinone  (cytosol)
   Genes: SAG0087_RS111525 or SAG0087_RS117530

18. Acetyl Coenzyme A Synthetase (ACS), EC 6.2.1.1
   Acetate + ATP + CoA => Acetyl-CoA + AMP + Diphosphate  (cytosol)

19. pyruvate dehydrogenase (dihydrolipoamide) reversible (PDHbr), EC 2.3.1.12
   S-Acetyldihydrolipoamide + CoA <=> Acetyl-CoA + dihydrolipoamide  (cytosol)
   Genes: SAG0087_RS117115

20. pyruvate dehydrogenase (dihydrolipoamide dehydrogenase) (PDHc), EC 1.8.1.4
   dihydrolipoamide + NAD+ => H+ + lipoamide + NADH  (cytosol)
   Genes: SAG0087_RS117110 or SAG0087_RS115975

21. alcohol dehydrogenase (ethanol) (ALCD2x), EC 1.1.1.1, 1.1.1.71
   Ethanol + NAD+ <=> Acetaldehyde + H+ + NADH  (cytosol)
   Genes: SAG0087_RS114940

22. 6-phospho-beta-glucosidase (BGLA1), EC 3.2.1.86
   6-Phospho-beta-D-glucosyl-(1,4)-D-glucose + H2O => D-Glucose 6-phosphate + D-glucose  (cytosol)
   Genes: SAG0087_RS111525 or SAG0087_RS117530

23. aldose 1-epimerase (glucose), reversible (GALM1r), EC 5.1.3.3
   beta D-glucose <=> D-glucose  (cytosol)
   Genes: SAG0087_RS120210

24. Hexokinase (D-Glucose:ATP) (HEX1), EC 2.7.1.1, 2.7.1.2
   ATP + D-glucose => ADP + D-Glucose 6-phosphate + H+  (cytosol)
   Genes: SAG0087_RS120060

25. Enolase (ENO), EC 4.2.1.11
   D-Glycerate 2-phosphate <=> H2O + Phosphoenolpyruvate  (cytosol)
   Genes: 1154820.3.875_3.peg

26. Pyruvate Kinase (PYK), EC 2.7.1.40
   ADP + H+ + Phosphoenolpyruvate => ATP + Pyruvate  (cytosol)
   Genes: 1154820.3.1878_36.peg

27. L-Lactate Dehydrogenase (LDH_L), EC 1.1.1.27
   L-lactate + NAD+ <=> H+ + NADH + Pyruvate  (cytosol)
   Genes: SAG0087_RS112120

28. Pyruvate,phosphate dikinase. (PPDK), EC 2.7.9.1
   ATP + phosphate + Pyruvate => AMP + H+ + Phosphoenolpyruvate + Diphosphate  (cytosol)
   Genes: SAG0087_RS114145

29. fructose-1-phosphate kinase (FRUK), EC 2.7.1.56
   ATP + D-Fructose 1-phosphate => ADP + D-Fructose 1,6-bisphosphate + H+  (cytosol)
   Genes: SAG0087_RS116185 and SAG0087_RS118030

30. glucose-1-phosphate adenylyltransferase (GLGC), EC 2.7.7.27
   ATP + D-Glucose 1-phosphate + H+ => ADP alpha-D-glucoside(2-) + Diphosphate  (cytosol)
   Genes: unknown gene and SAG0087_RS117230

31. ATPD-glucose 6-phosphotransferase (HEXb), EC 2.7.1.1
   ATP + beta D-glucose => ADP + beta-D-glucose 6-phosphate + H+  (cytosol)
   Genes: SAG0087_RS120060

32. Phosphofructokinase (PFK_2), EC 2.7.1.11
   ATP + D-Tagatose 6-phosphate => ADP + H+ + D-Tagatose 1,6-biphosphate  (cytosol)
   Genes: (SAG0087_RS118030 and SAG0087_RS116185) or SAG0087_RS112205